Path2Models BMID000000140334: Selenocompound metabolism
Organism: Gluconacetobacter xylinus (strain NBRC 3288 / BCRC 11682 / LMG 1693)
11 reactions and 20 genes.
The model assigns no subsystems; reactions are grouped by the KEGG pathway of their KEGG reaction, so a group may be only a fragment of its pathway. Arrows are two-way because the pipeline did not curate directions.

- 2 H(+) + 3 H2O + 3 NADP(+) + hydrogen selenide ⇌ 5 H(+) + selenous acid + 3 NADPH in the intracellular. Hydrogen selenide:NADP+ oxidoreductase (EC 1.8.1.2, 1.8.1.9), encoded by GLX_07960 or GLX_14010.
- H(+) + selenous acid + 4 glutathione ⇌ glutathione disulfide(2-) + 3 H2O + selenodiglutathione(2-) in the intracellular. R09367, no gene assigned.
- H(+) + L-alanine zwitterion + an oxidized electron acceptor + hydrogen selenide ⇌ AH2 + L-selenocysteine zwitterion in the intracellular. L-selenocysteine selenide-lyase (L-alanine-forming) (EC 4.4.1.16), encoded by GLX_08900.
- 2 H(+) + selenic acid + ATP ⇌ 2 H(+) + diphosphate(3-) + adenosine 5'-phosphoselenate in the intracellular. ATP:selenate adenylyltransferase (EC 2.7.7.4), encoded by GLX_06210 or GLX_06220 or MetaCyc_GHBT_631_MONOMER or MetaCyc_GHBT_632_MONOMER.
- diphosphate(3-) + AMP + Sem-tRNA(Met) ⇌ L-selenomethionine + ATP + tRNA(Met) in the intracellular. Selenomethionine:tRNAMet ligase (AMP-forming) (EC 6.1.1.10), encoded by GLX_07050.
- 5 H(+) + L-selenomethionine + tetrahydropteroyltri-L-glutamate(4-) ⇌ 5 H(+) + selenohomocysteine + 5-methyltetrahydropteroyltri-L-glutamate(4-) in the intracellular. 5-methyltetrahydropteroyltri-L-glutamate:L-selenohomocysteine Se-methyltransferase (EC 2.1.1.13, 2.1.1.14), encoded by GLX_12020 or GLX_20300 or GLX_29450 or MetaCyc_GHBT_3020_MONOMER or MetaCyc_GHBT_3028_MONOMER or MetaCyc_GHBT_3038_MONOMER or MetaCyc_GHBT_1225_MONOMER or MetaCyc_GHBT_1229_MONOMER or MetaCyc_GHBT_1238_MONOMER.
- 2 H(+) + NH4(+) + pyruvate + selenohomocysteine ⇌ 2 H(+) + L-selenocystathionine + H2O in the intracellular. Selenocystathionine L-homocysteine-lyase (deaminating) (EC 4.4.1.8), encoded by GLX_07300 or MetaCyc_GHBT_742_MONOMER.
- H2O + Se-methyl-L-selenocysteine zwitterion ⇌ NH4(+) + pyruvate + methylselenol in the intracellular. Se-methyl-L-selenocysteine methaneselenol-lyase (deaminating; pyruvate-forming) (EC 4.4.1.16), encoded by GLX_08900.
- 2 H2O + 2 NADP(+) + methylselenol ⇌ 2 H(+) + Methylselenic acid + 2 NADPH in the intracellular. methaneselenol:NADP+ oxidoreductase (EC 1.8.1.9), encoded by GLX_07960 or GLX_14010.
- H2O + ATP + hydrogen selenide ⇌ H(+) + selenophosphate + AMP + phosphate in the intracellular. ATP:selenide, water phosphotransferase (EC 2.7.9.3), encoded by MetaCyc_GHBT_3082_MONOMER.
- H(+) + phosphate + L-selenocysteinyl-tRNA(Sec) ⇌ selenophosphate + L-seryl-tRNA(Sec) in the intracellular. selenophosphate:L-seryl-tRNASec selenium transferase (EC 2.9.1.1), no gene assigned.

Genes: GLX_07960, GLX_14010, GLX_07050, GLX_08900, GLX_06210, GLX_06220, MetaCyc_GHBT_631_MONOMER, MetaCyc_GHBT_632_MONOMER, GLX_07300, MetaCyc_GHBT_742_MONOMER, GLX_12020, GLX_20300, GLX_29450, MetaCyc_GHBT_3020_MONOMER, MetaCyc_GHBT_3028_MONOMER, MetaCyc_GHBT_3038_MONOMER, MetaCyc_GHBT_1225_MONOMER, MetaCyc_GHBT_1229_MONOMER, MetaCyc_GHBT_1238_MONOMER, MetaCyc_GHBT_3082_MONOMER